One subsystem of RA6 (SystemsBioinformatics/pub-data), a genome-scale metabolic model of Pseudomonas putida KT2440: 18 reactions and 15 genes.

reaction | equation | compartment | EC | gene rule | PMID
chitobiose N-acetylglucosaminohydrolase | H2O + Chitobiose <-> 2 N-Acetyl-D-glucosamine | system | 3.2.1.52 | PP_2145 | -
ATP:N-acetyl-D-glucosamine 1-phosphotransferase | ATP + N-Acetyl-D-glucosamine -> ADP + N-Acetyl-alpha-D-glucosamine 1-phosphate | system | 2.7.1.162, 2.7.1.- | PP_0405 | -
UTP:N-acetyl-alpha-D-glucosamine-1-phosphate uridylyltransferase | UTP + N-Acetyl-alpha-D-glucosamine 1-phosphate <-> Diphosphate + UDP-N-acetyl-alpha-D-glucosamine | system | 2.7.7.23 | PP_5411 | -
UDP-N-acetyl-D-glucosamine 4-epimerase | UDP-N-acetyl-alpha-D-glucosamine <-> UDP-N-acetyl-D-galactosamine | system | 5.1.3.2, 5.1.3.7 | PP_0501 | -
UDP-N-acetyl-D-glucosamine 2-epimerase | UDP-N-acetyl-alpha-D-glucosamine <-> UDP-N-acetyl-D-mannosamine | system | 5.1.3.14 | PP_1811 | -
Phosphoenolpyruvate:UDP-N-acetyl-D-glucosamine 1-carboxyvinyl-transferase | UDP-N-acetyl-alpha-D-glucosamine + Phosphoenolpyruvate <-> Orthophosphate + UDP-N-acetyl-3-(1-carboxyvinyl)-D-glucosamine | system | 2.5.1.7 | PP_0964 | -
UDP-N-acetylmuramate:NADP+ oxidoreductase | NAD+ + UDP-N-acetylmuramate <-> NADH + H+ + UDP-N-acetyl-3-(1-carboxyvinyl)-D-glucosamine | system | 1.3.1.98 | PP_1904 | -
UDP-N-acetylmuramate:NADP+ oxidoreductase | NADP+ + UDP-N-acetylmuramate <-> NADPH + H+ + UDP-N-acetyl-3-(1-carboxyvinyl)-D-glucosamine | system | 1.3.1.98 | PP_1904 | -
UDP-N-acetylglucosamine hydro-lyase (inverting; UDP-2-acetamido-2,6-dideoxy-beta-L-arabino-hexos-4-ulose-forming) | UDP-N-acetyl-alpha-D-glucosamine -> H2O + UDP-2-acetamido-2,6-dideoxy-beta-L-arabino-hexos-4-ulose | system | 4.2.1.115 | PP_1805 | -
Acetyl-CoA:D-glucosamine-1-phosphate N-acetyltransferase | Acetyl-CoA + alpha-D-Glucosamine 1-phosphate <-> CoA + N-Acetyl-alpha-D-glucosamine 1-phosphate | system | 2.3.1.157 | PP_5411 | -
CTP:N-acetylneuraminate cytidylyltransferase | CTP + N-Acetylneuraminate <-> Diphosphate + CMP-N-acetylneuraminate | system | 2.7.7.43 | PP_1790 | -
D-Glucosamine 1-phosphate 1,6-phosphomutase; | alpha-D-Glucosamine 1-phosphate <-> D-Glucosamine 6-phosphate | system | 5.4.2.10 | PP_4716 | -
CDP-4-dehydro-3,6-dideoxy-D-glucose:NAD+ 3-oxydoreductase | NADH + H+ + CDP-4-dehydro-6-deoxy-D-glucose -> H2O + NAD+ + CDP-4-dehydro-3,6-dideoxy-D-glucose | system | 1.17.1.1 | PP_2641 or PP_5212 or PP_0899 | -
CDP-4-dehydro-3,6-dideoxy-D-glucose:NADP+ 3-oxydoreductase | NADPH + H+ + CDP-4-dehydro-6-deoxy-D-glucose -> H2O + NADP+ + CDP-4-dehydro-3,6-dideoxy-D-glucose | system | 1.17.1.1 | PP_2641 or PP_5212 or PP_0899 | -
CTP:N-glycoloylneuraminate cytidylyltransferase | CTP + N-Glycoloyl-neuraminate <-> Diphosphate + CMP-N-glycoloylneuraminate | system | 2.7.7.43 | PP_1790 | -
UDP-4-deoxy-4-formamido-L-arabinose:undecaprenyl-phosphate 4-deoxy-4-formamido-L-arabinosyltransferase | UDP-L-Ara4FN + di-trans,poly-cis-Undecaprenyl phosphate -> UDP + Undecaprenyl phosphate alpha-L-Ara4FN | system | 2.4.2.53 | PP_0034 | -
ATP:N-acetylmuramate 1-phosphotransferase | ATP + N-Acetylmuramate <-> ADP + N-Acetylmuramic acid alpha-1-phosphate | system | 2.7.1.- | PP_0405 | -
UTP:N-acetyl-alpha-D-muramate-1-phosphate uridylyltransferase | UTP + N-Acetylmuramic acid alpha-1-phosphate <-> Diphosphate + UDP-N-acetylmuramate | system | 2.7.7.- | PP_0406 | -

Subsystem: Amino sugar and nucleotide sugar metabolism